Reactions with no subsystem in an organism or community that the file does not name (part 2 of 3)
Subsystem of Aliivibrio_sp_S50_bc45_testmultiplegenomes (TheMEMOLab/SalmonMicrobialGenomeAtlas_SMGA), a genome-scale metabolic model of an organism or community that the file does not name. It holds 316 reactions and 244 genes.

110. RXN0 6975c (R_rxn12633), EC 3.4.13.18
   H2O + alaasp <-> L-Alanine + L-Aspartate  (cytosol)
   Genes: Aliivibrio_sp._S50_bc45__testmultiplegenomes.RAST.CDS.2684 or Aliivibrio_sp._S50_bc45__testmultiplegenomes.RAST.CDS.2143 or Aliivibrio_sp._S50_bc45__testmultiplegenomes.RAST.CDS.1880 or (Aliivibrio_sp._S50_bc45__testmultiplegenomes.RAST.CDS.112 or Aliivibrio_sp._S50_bc45__testmultiplegenomes.RAST.CDS.2529) or Aliivibrio_sp._S50_bc45__testmultiplegenomes.RAST.CDS.2143 or Aliivibrio_sp._S50_bc45__testmultiplegenomes.RAST.CDS.1147

111. methionyl aminopeptidase (R_rxn12636)
   H2O + H+ + metala <-> L-Methionine + L-Alanine  (cytosol)
   Genes: Aliivibrio_sp._S50_bc45__testmultiplegenomes.RAST.CDS.2684 or Aliivibrio_sp._S50_bc45__testmultiplegenomes.RAST.CDS.2143 or Aliivibrio_sp._S50_bc45__testmultiplegenomes.RAST.CDS.1880 or (Aliivibrio_sp._S50_bc45__testmultiplegenomes.RAST.CDS.2529 or Aliivibrio_sp._S50_bc45__testmultiplegenomes.RAST.CDS.112) or Aliivibrio_sp._S50_bc45__testmultiplegenomes.RAST.CDS.2143 or Aliivibrio_sp._S50_bc45__testmultiplegenomes.RAST.CDS.1147

112. RXN0 6976c (R_rxn12639), EC 3.4.13.18
   H2O + alagln <-> L-Glutamine + L-Alanine  (cytosol)
   Genes: Aliivibrio_sp._S50_bc45__testmultiplegenomes.RAST.CDS.2684 or Aliivibrio_sp._S50_bc45__testmultiplegenomes.RAST.CDS.2143 or Aliivibrio_sp._S50_bc45__testmultiplegenomes.RAST.CDS.1880 or (Aliivibrio_sp._S50_bc45__testmultiplegenomes.RAST.CDS.2529 or Aliivibrio_sp._S50_bc45__testmultiplegenomes.RAST.CDS.112) or Aliivibrio_sp._S50_bc45__testmultiplegenomes.RAST.CDS.2143 or Aliivibrio_sp._S50_bc45__testmultiplegenomes.RAST.CDS.1147

113. RXN0 6977c (R_rxn12641), EC 3.4.13.18
   H2O + L-alanylglycine <-> L-Alanine + Glycine  (cytosol)
   Genes: Aliivibrio_sp._S50_bc45__testmultiplegenomes.RAST.CDS.2684 or Aliivibrio_sp._S50_bc45__testmultiplegenomes.RAST.CDS.2143 or Aliivibrio_sp._S50_bc45__testmultiplegenomes.RAST.CDS.1880 or (Aliivibrio_sp._S50_bc45__testmultiplegenomes.RAST.CDS.2529 or Aliivibrio_sp._S50_bc45__testmultiplegenomes.RAST.CDS.112) or Aliivibrio_sp._S50_bc45__testmultiplegenomes.RAST.CDS.2143 or Aliivibrio_sp._S50_bc45__testmultiplegenomes.RAST.CDS.1147

114. RXN0 6978c (R_rxn12642), EC 3.4.13.18
   H2O + L alaninylhistidine <-> L-Alanine + L-Histidine  (cytosol)
   Genes: Aliivibrio_sp._S50_bc45__testmultiplegenomes.RAST.CDS.2684 or Aliivibrio_sp._S50_bc45__testmultiplegenomes.RAST.CDS.2143 or Aliivibrio_sp._S50_bc45__testmultiplegenomes.RAST.CDS.1880 or (Aliivibrio_sp._S50_bc45__testmultiplegenomes.RAST.CDS.112 or Aliivibrio_sp._S50_bc45__testmultiplegenomes.RAST.CDS.2529) or Aliivibrio_sp._S50_bc45__testmultiplegenomes.RAST.CDS.2143 or Aliivibrio_sp._S50_bc45__testmultiplegenomes.RAST.CDS.1147

115. methionyl aminopeptidase (R_rxn12644)
   H2O + L alaninylthreonine <-> L-Alanine + L-Threonine  (cytosol)
   Genes: Aliivibrio_sp._S50_bc45__testmultiplegenomes.RAST.CDS.2684 or Aliivibrio_sp._S50_bc45__testmultiplegenomes.RAST.CDS.2143 or Aliivibrio_sp._S50_bc45__testmultiplegenomes.RAST.CDS.1880 or (Aliivibrio_sp._S50_bc45__testmultiplegenomes.RAST.CDS.112 or Aliivibrio_sp._S50_bc45__testmultiplegenomes.RAST.CDS.2529) or Aliivibrio_sp._S50_bc45__testmultiplegenomes.RAST.CDS.2143 or Aliivibrio_sp._S50_bc45__testmultiplegenomes.RAST.CDS.1147

116. RXN0 6974c (R_rxn12635), EC 3.4.13.18
   H2O + L Glycinylmethionine <-> L-Methionine + Glycine  (cytosol)
   Genes: Aliivibrio_sp._S50_bc45__testmultiplegenomes.RAST.CDS.2684 or Aliivibrio_sp._S50_bc45__testmultiplegenomes.RAST.CDS.2143 or Aliivibrio_sp._S50_bc45__testmultiplegenomes.RAST.CDS.1880 or (Aliivibrio_sp._S50_bc45__testmultiplegenomes.RAST.CDS.112 or Aliivibrio_sp._S50_bc45__testmultiplegenomes.RAST.CDS.2529) or Aliivibrio_sp._S50_bc45__testmultiplegenomes.RAST.CDS.2143 or Aliivibrio_sp._S50_bc45__testmultiplegenomes.RAST.CDS.1147

117. RXN0 6987c (R_rxn12637), EC 3.4.13.18
   H2O + glyasp <-> L-Aspartate + Glycine  (cytosol)
   Genes: Aliivibrio_sp._S50_bc45__testmultiplegenomes.RAST.CDS.2684 or Aliivibrio_sp._S50_bc45__testmultiplegenomes.RAST.CDS.2143 or Aliivibrio_sp._S50_bc45__testmultiplegenomes.RAST.CDS.1880 or (Aliivibrio_sp._S50_bc45__testmultiplegenomes.RAST.CDS.112 or Aliivibrio_sp._S50_bc45__testmultiplegenomes.RAST.CDS.2529) or Aliivibrio_sp._S50_bc45__testmultiplegenomes.RAST.CDS.2143 or Aliivibrio_sp._S50_bc45__testmultiplegenomes.RAST.CDS.1147

118. methionyl aminopeptidase (R_rxn12645)
   H2O + glyasn <-> Glycine + L-Asparagine  (cytosol)
   Genes: Aliivibrio_sp._S50_bc45__testmultiplegenomes.RAST.CDS.2684 or Aliivibrio_sp._S50_bc45__testmultiplegenomes.RAST.CDS.2143 or Aliivibrio_sp._S50_bc45__testmultiplegenomes.RAST.CDS.1880 or (Aliivibrio_sp._S50_bc45__testmultiplegenomes.RAST.CDS.112 or Aliivibrio_sp._S50_bc45__testmultiplegenomes.RAST.CDS.2529) or Aliivibrio_sp._S50_bc45__testmultiplegenomes.RAST.CDS.2143 or Aliivibrio_sp._S50_bc45__testmultiplegenomes.RAST.CDS.1147

119. RXN0 6983c (R_rxn12646), EC 3.4.13.18
   H2O + L glycinylglutamine <-> L-Glutamine + Glycine  (cytosol)
   Genes: Aliivibrio_sp._S50_bc45__testmultiplegenomes.RAST.CDS.2684 or Aliivibrio_sp._S50_bc45__testmultiplegenomes.RAST.CDS.2143 or Aliivibrio_sp._S50_bc45__testmultiplegenomes.RAST.CDS.1880 or (Aliivibrio_sp._S50_bc45__testmultiplegenomes.RAST.CDS.112 or Aliivibrio_sp._S50_bc45__testmultiplegenomes.RAST.CDS.2529) or Aliivibrio_sp._S50_bc45__testmultiplegenomes.RAST.CDS.2143 or Aliivibrio_sp._S50_bc45__testmultiplegenomes.RAST.CDS.1147

120. Gly Leu aminopeptidase (R_rxn12845), EC 3.4.11.2
   H2O + Glycylleucine <-> Glycine + L-Leucine  (cytosol)
   Genes: Aliivibrio_sp._S50_bc45__testmultiplegenomes.RAST.CDS.2684 or Aliivibrio_sp._S50_bc45__testmultiplegenomes.RAST.CDS.2143 or Aliivibrio_sp._S50_bc45__testmultiplegenomes.RAST.CDS.1880 or (Aliivibrio_sp._S50_bc45__testmultiplegenomes.RAST.CDS.2529 or Aliivibrio_sp._S50_bc45__testmultiplegenomes.RAST.CDS.112) or Aliivibrio_sp._S50_bc45__testmultiplegenomes.RAST.CDS.2143 or Aliivibrio_sp._S50_bc45__testmultiplegenomes.RAST.CDS.1147

121. Gly Phe aminopeptidase (R_rxn12846), EC 3.4.11.2
   H2O + Glycylphenylalanine <-> Glycine + L-Phenylalanine  (cytosol)
   Genes: Aliivibrio_sp._S50_bc45__testmultiplegenomes.RAST.CDS.2684 or Aliivibrio_sp._S50_bc45__testmultiplegenomes.RAST.CDS.2143 or Aliivibrio_sp._S50_bc45__testmultiplegenomes.RAST.CDS.1880 or (Aliivibrio_sp._S50_bc45__testmultiplegenomes.RAST.CDS.112 or Aliivibrio_sp._S50_bc45__testmultiplegenomes.RAST.CDS.2529) or Aliivibrio_sp._S50_bc45__testmultiplegenomes.RAST.CDS.2143 or Aliivibrio_sp._S50_bc45__testmultiplegenomes.RAST.CDS.1147

122. Gly Try aminopeptidase (R_rxn12847), EC 3.4.11.2
   H2O + glytyr <-> Glycine + L-Tyrosine  (cytosol)
   Genes: Aliivibrio_sp._S50_bc45__testmultiplegenomes.RAST.CDS.2684 or Aliivibrio_sp._S50_bc45__testmultiplegenomes.RAST.CDS.2143 or Aliivibrio_sp._S50_bc45__testmultiplegenomes.RAST.CDS.1880 or (Aliivibrio_sp._S50_bc45__testmultiplegenomes.RAST.CDS.112 or Aliivibrio_sp._S50_bc45__testmultiplegenomes.RAST.CDS.2529) or Aliivibrio_sp._S50_bc45__testmultiplegenomes.RAST.CDS.2143 or Aliivibrio_sp._S50_bc45__testmultiplegenomes.RAST.CDS.1147

123. L methionine thioredoxin disulfide S oxidoreductase L methionine R S oxide forming (R_rxn07439), EC 1.8.4.14
   H2O + L-Methionine + Oxidized thioredoxin <-> Reduced thioredoxin + L-methionine-R-sulfoxide  (cytosol)
   Genes: Aliivibrio_sp._S50_bc45__testmultiplegenomes.RAST.CDS.1876

124. AMP sulfite thioredoxin disulfide oxidoreductaseadenosine 5 phosphosulfate forming (R_rxn05256), EC 1.8.4.10
   Adenosine 5'-phosphosulfate + Reduced thioredoxin -> H+ + AMP + Sulfite + Oxidized thioredoxin  (cytosol)
   Genes: Aliivibrio_sp._S50_bc45__testmultiplegenomes.RAST.CDS.851

125. peptide methionine thioredoxin disulfide S oxidoreductase (R_rxn07438), EC 1.8.4.12
   H2O + Oxidized thioredoxin + peptmet_L <-> Reduced thioredoxin + peptmetox_L  (cytosol)
   Genes: Aliivibrio_sp._S50_bc45__testmultiplegenomes.RAST.CDS.3718 or Aliivibrio_sp._S50_bc45__testmultiplegenomes.RAST.CDS.1463

126. O3 acetyl L serine thiosulfate 2 amino 2 carboxyethyltransferase reducing L cysteine forming (R_rxn05733), EC 2.5.1.47, 2.5.1.49
   O-Acetyl-L-serine + Thiosulfate + Reduced thioredoxin -> H+ + Acetate + Sulfite + L-Cysteine + Oxidized thioredoxin  (cytosol)
   Genes: Aliivibrio_sp._S50_bc45__testmultiplegenomes.RAST.CDS.2615

127. L methionine S oxide reductase (R_rxn08918), EC 1.8.4.5
   Reduced thioredoxin + L-Methionine Sulfoxide <-> H2O + L-Methionine + Oxidized thioredoxin  (cytosol)
   Genes: Aliivibrio_sp._S50_bc45__testmultiplegenomes.RAST.CDS.3918

128. hydrogen peroxide reductase thioredoxin (R_rxn09296), EC 1.11.1.-
   Hydrogen peroxide + Reduced thioredoxin -> 2 H2O + Oxidized thioredoxin  (cytosol)
   Genes: Aliivibrio_sp._S50_bc45__testmultiplegenomes.RAST.CDS.2641

129. protoporphyrinogen oxidase anaerobic (R_rxn09180), EC 1.3.3.4
   3 Fumarate + Protoporphyrinogen IX <-> Protoporphyrin + 3 Succinate  (cytosol)
   Genes: Aliivibrio_sp._S50_bc45__testmultiplegenomes.RAST.CDS.561

130. Glycerophosphodiester phosphodiesterase Glycerophosphoserine (R_rxn08668), EC 3.1.4.46
   H2O + Glycerophosphoserine <-> H+ + L-Serine + Glycerol 3-phosphate  (cytosol)
   Genes: Aliivibrio_sp._S50_bc45__testmultiplegenomes.RAST.CDS.3962

131. Lysophospholipase L1 2 acylglycerophosphotidate n C14 0 periplasm (R_rxn08797), EC 3.1.1.5
   H2O + 1-tetradecanoyl-sn-glycerol 3-phosphate <-> H+ + Glycerol 3-phosphate + Tetradecanoate (n-C14:0)  (cytosol)
   Genes: (Aliivibrio_sp._S50_bc45__testmultiplegenomes.RAST.CDS.3723 or Aliivibrio_sp._S50_bc45__testmultiplegenomes.RAST.CDS.3683) or (Aliivibrio_sp._S50_bc45__testmultiplegenomes.RAST.CDS.441 or Aliivibrio_sp._S50_bc45__testmultiplegenomes.RAST.CDS.1624)

132. Lysophospholipase L2 2 acylglycerophosphotidate n C14 0 (R_rxn08818), EC 3.1.1.5
   H2O + 2-tetradecanoyl-sn-glycerol 3-phosphate <-> 2 H+ + Glycerol 3-phosphate + Tetradecanoate (n-C14:0)  (cytosol)
   Genes: (Aliivibrio_sp._S50_bc45__testmultiplegenomes.RAST.CDS.3723 or Aliivibrio_sp._S50_bc45__testmultiplegenomes.RAST.CDS.3683) or (Aliivibrio_sp._S50_bc45__testmultiplegenomes.RAST.CDS.441 or Aliivibrio_sp._S50_bc45__testmultiplegenomes.RAST.CDS.1624)

133. Lysophospholipase L2 2 acylglycerophosphotidate n C16 0 (R_rxn08820), EC 3.1.1.5
   H2O + 2-hexadecanoyl-sn-glycerol 3-phosphate <-> 2 H+ + Glycerol 3-phosphate + Hexadecanoate (n-C16:0)  (cytosol)
   Genes: (Aliivibrio_sp._S50_bc45__testmultiplegenomes.RAST.CDS.3723 or Aliivibrio_sp._S50_bc45__testmultiplegenomes.RAST.CDS.3683) or (Aliivibrio_sp._S50_bc45__testmultiplegenomes.RAST.CDS.1624 or Aliivibrio_sp._S50_bc45__testmultiplegenomes.RAST.CDS.441)

134. Lysophospholipase L2 2 acylglycerophosphotidate n C16 1 (R_rxn08821), EC 3.1.1.5
   H2O + 2-hexadec-9-enoyl-sn-glycerol 3-phosphate <-> 2 H+ + Glycerol 3-phosphate + Hexadecenoate (n-C16:1)  (cytosol)
   Genes: (Aliivibrio_sp._S50_bc45__testmultiplegenomes.RAST.CDS.3723 or Aliivibrio_sp._S50_bc45__testmultiplegenomes.RAST.CDS.3683) or (Aliivibrio_sp._S50_bc45__testmultiplegenomes.RAST.CDS.441 or Aliivibrio_sp._S50_bc45__testmultiplegenomes.RAST.CDS.1624)

135. Lysophospholipase L2 2 acylglycerophosphotidate n C18 0 (R_rxn08822), EC 3.1.1.5
   H2O + 2-octadecanoyl-sn-glycerol 3-phosphate <-> 2 H+ + Glycerol 3-phosphate + Octadecanoate (n-C18:0)  (cytosol)
   Genes: (Aliivibrio_sp._S50_bc45__testmultiplegenomes.RAST.CDS.3683 or Aliivibrio_sp._S50_bc45__testmultiplegenomes.RAST.CDS.3723) or (Aliivibrio_sp._S50_bc45__testmultiplegenomes.RAST.CDS.1624 or Aliivibrio_sp._S50_bc45__testmultiplegenomes.RAST.CDS.441)

136. Lysophospholipase L2 2 acylglycerophosphotidate n C18 1 (R_rxn08823), EC 3.1.1.5
   H2O + 2-octadec-11-enoyl-sn-glycerol 3-phosphate <-> 2 H+ + Glycerol 3-phosphate + Octadecenoate (n-C18:1)  (cytosol)
   Genes: (Aliivibrio_sp._S50_bc45__testmultiplegenomes.RAST.CDS.3723 or Aliivibrio_sp._S50_bc45__testmultiplegenomes.RAST.CDS.3683) or (Aliivibrio_sp._S50_bc45__testmultiplegenomes.RAST.CDS.441 or Aliivibrio_sp._S50_bc45__testmultiplegenomes.RAST.CDS.1624)

137. Phosphatidylglycerol synthase n C12 0 (R_rxn09108), EC 2.7.8.5
   Glycerol 3-phosphate + CDP-1,2-didodecanoylglycerol <-> CMP + Phosphatidylglycerophosphate (didodecanoyl, n-C12:0)  (cytosol)
   Genes: Aliivibrio_sp._S50_bc45__testmultiplegenomes.RAST.CDS.2328

138. phosphatidylglycerol phosphate phosphatase periplasm n C14 0 (R_rxn09101), EC 3.1.3.27
   H2O + Phosphatidylglycerophosphate (didodecanoyl, n-C12:0) -> H+ + Phosphate + Phosphatidylglycerol (didodecanoyl, n-C12:0)  (cytosol)
   Genes: Aliivibrio_sp._S50_bc45__testmultiplegenomes.RAST.CDS.1249 or Aliivibrio_sp._S50_bc45__testmultiplegenomes.RAST.CDS.2193

139. Phosphatidylglycerol synthase n C14 0 (R_rxn09109), EC 2.7.8.5
   Glycerol 3-phosphate + CDP-1,2-ditetradecanoylglycerol <-> CMP + Phosphatidylglycerophosphate (ditetradecanoyl, n-C14:0)  (cytosol)
   Genes: Aliivibrio_sp._S50_bc45__testmultiplegenomes.RAST.CDS.2328

140. phosphatidylglycerol phosphate phosphatase periplasm n C14 0 (R_rxn09102), EC 3.1.3.27
   H2O + Phosphatidylglycerophosphate (ditetradecanoyl, n-C14:0) -> H+ + Phosphate + Phosphatidylglycerol (ditetradecanoyl, n-C14:0)  (cytosol)
   Genes: Aliivibrio_sp._S50_bc45__testmultiplegenomes.RAST.CDS.1249 or Aliivibrio_sp._S50_bc45__testmultiplegenomes.RAST.CDS.2193

141. Phosphatidylglycerol synthase n C14 1 (R_rxn09110), EC 2.7.8.5
   Glycerol 3-phosphate + CDP-1,2-ditetradec-7-enoylglycerol <-> CMP + Phosphatidylglycerophosphate (ditetradec-7-enoyl, n-C14:1)  (cytosol)
   Genes: Aliivibrio_sp._S50_bc45__testmultiplegenomes.RAST.CDS.2328

142. phosphatidylglycerol phosphate phosphatase periplasm n C14 1 (R_rxn09103), EC 3.1.3.27
   H2O + Phosphatidylglycerophosphate (ditetradec-7-enoyl, n-C14:1) -> H+ + Phosphate + Phosphatidylglycerol (ditetradec-7-enoyl, n-C14:1)  (cytosol)
   Genes: Aliivibrio_sp._S50_bc45__testmultiplegenomes.RAST.CDS.1249 or Aliivibrio_sp._S50_bc45__testmultiplegenomes.RAST.CDS.2193

143. Phosphatidylglycerol synthase n C16 0 (R_rxn09111), EC 2.7.8.5
   Glycerol 3-phosphate + CDP-1,2-dihexadecanoylglycerol <-> CMP + Phosphatidylglycerophosphate (dihexadecanoyl, n-C16:0)  (cytosol)
   Genes: Aliivibrio_sp._S50_bc45__testmultiplegenomes.RAST.CDS.2328

144. phosphatidylglycerol phosphate phosphatase periplasm n C16 0 (R_rxn09104), EC 3.1.3.27
   H2O + Phosphatidylglycerophosphate (dihexadecanoyl, n-C16:0) -> H+ + Phosphate + Phosphatidylglycerol (dihexadecanoyl, n-C16:0)  (cytosol)
   Genes: Aliivibrio_sp._S50_bc45__testmultiplegenomes.RAST.CDS.1249 or Aliivibrio_sp._S50_bc45__testmultiplegenomes.RAST.CDS.2193

145. apolipoprotein N acyltransferase phosphatidylglycerol periplasm (R_rxn08120)
   Phosphatidylglycerol (dihexadecanoyl, n-C16:0) + alipp <-> H+ + 2-Acyl-sn-glycero-3-phosphoglycerol (n-C16:0) + lipp  (cytosol)
   Genes: Aliivibrio_sp._S50_bc45__testmultiplegenomes.RAST.CDS.1300

146. 2 acyl glycerophospho glycerol acyltransferase n C16 0 (R_rxn07963), EC 2.3.1.40
   ATP + Hexadecanoate (n-C16:0) + 2-Acyl-sn-glycero-3-phosphoglycerol (n-C16:0) -> H+ + Diphosphate + AMP + Phosphatidylglycerol (dihexadecanoyl, n-C16:0)  (cytosol)
   Genes: Aliivibrio_sp._S50_bc45__testmultiplegenomes.RAST.CDS.2372

147. Lysophospholipase L2 2 acylglycerophosphoglycerol n C16 0 (R_rxn08848), EC 3.1.1.5
   H2O + 2-Acyl-sn-glycero-3-phosphoglycerol (n-C16:0) <-> H+ + Hexadecanoate (n-C16:0) + Glycerophosphoglycerol  (cytosol)
   Genes: (Aliivibrio_sp._S50_bc45__testmultiplegenomes.RAST.CDS.3723 or Aliivibrio_sp._S50_bc45__testmultiplegenomes.RAST.CDS.3683) or (Aliivibrio_sp._S50_bc45__testmultiplegenomes.RAST.CDS.441 or Aliivibrio_sp._S50_bc45__testmultiplegenomes.RAST.CDS.1624)

148. Lysophospholipase L1 2 acylglycerophosphoglycerol n C14 0 periplasm (R_rxn08811), EC 3.1.1.5
   H2O + 1-Acyl-sn-glycero-3-phosphoglycerol (n-C14:0) <-> H+ + Tetradecanoate (n-C14:0) + Glycerophosphoglycerol  (cytosol)
   Genes: (Aliivibrio_sp._S50_bc45__testmultiplegenomes.RAST.CDS.3723 or Aliivibrio_sp._S50_bc45__testmultiplegenomes.RAST.CDS.3683) or (Aliivibrio_sp._S50_bc45__testmultiplegenomes.RAST.CDS.441 or Aliivibrio_sp._S50_bc45__testmultiplegenomes.RAST.CDS.1624)

149. Lysophospholipase L1 2 acylglycerophosphoglycerol n C14 1 periplasm (R_rxn08812), EC 3.1.1.5
   H2O + 1-Acyl-sn-glycero-3-phosphoglycerol (n-C14:1) <-> H+ + Tetradecenoate (n-C14:1) + Glycerophosphoglycerol  (cytosol)
   Genes: (Aliivibrio_sp._S50_bc45__testmultiplegenomes.RAST.CDS.3723 or Aliivibrio_sp._S50_bc45__testmultiplegenomes.RAST.CDS.3683) or (Aliivibrio_sp._S50_bc45__testmultiplegenomes.RAST.CDS.1624 or Aliivibrio_sp._S50_bc45__testmultiplegenomes.RAST.CDS.441)

150. Lysophospholipase L1 2 acylglycerophosphoglycerol n C16 0 periplasm (R_rxn08813), EC 3.1.1.5
   H2O + 1-Acyl-sn-glycero-3-phosphoglycerol (n-C16:0) <-> H+ + Hexadecanoate (n-C16:0) + Glycerophosphoglycerol  (cytosol)
   Genes: (Aliivibrio_sp._S50_bc45__testmultiplegenomes.RAST.CDS.3723 or Aliivibrio_sp._S50_bc45__testmultiplegenomes.RAST.CDS.3683) or (Aliivibrio_sp._S50_bc45__testmultiplegenomes.RAST.CDS.1624 or Aliivibrio_sp._S50_bc45__testmultiplegenomes.RAST.CDS.441)

151. Lysophospholipase L1 2 acylglycerophosphoglycerol n C16 1 periplasm (R_rxn08814), EC 3.1.1.5
   H2O + 1-Acyl-sn-glycero-3-phosphoglycerol (n-C16:1) <-> H+ + Hexadecenoate (n-C16:1) + Glycerophosphoglycerol  (cytosol)
   Genes: (Aliivibrio_sp._S50_bc45__testmultiplegenomes.RAST.CDS.3683 or Aliivibrio_sp._S50_bc45__testmultiplegenomes.RAST.CDS.3723) or (Aliivibrio_sp._S50_bc45__testmultiplegenomes.RAST.CDS.1624 or Aliivibrio_sp._S50_bc45__testmultiplegenomes.RAST.CDS.441)

152. Lysophospholipase L1 2 acylglycerophosphoglycerol n C18 0 periplasm (R_rxn08815), EC 3.1.1.5
   H2O + 1-Acyl-sn-glycero-3-phosphoglycerol (n-C18:0) <-> H+ + Octadecanoate (n-C18:0) + Glycerophosphoglycerol  (cytosol)
   Genes: (Aliivibrio_sp._S50_bc45__testmultiplegenomes.RAST.CDS.3723 or Aliivibrio_sp._S50_bc45__testmultiplegenomes.RAST.CDS.3683) or (Aliivibrio_sp._S50_bc45__testmultiplegenomes.RAST.CDS.1624 or Aliivibrio_sp._S50_bc45__testmultiplegenomes.RAST.CDS.441)

153. Lysophospholipase L1 2 acylglycerophosphoglycerol n C18 1 periplasm (R_rxn08816), EC 3.1.1.5
   H2O + 1-Acyl-sn-glycero-3-phosphoglycerol (n-C18:1) <-> H+ + Octadecenoate (n-C18:1) + Glycerophosphoglycerol  (cytosol)
   Genes: (Aliivibrio_sp._S50_bc45__testmultiplegenomes.RAST.CDS.3683 or Aliivibrio_sp._S50_bc45__testmultiplegenomes.RAST.CDS.3723) or (Aliivibrio_sp._S50_bc45__testmultiplegenomes.RAST.CDS.441 or Aliivibrio_sp._S50_bc45__testmultiplegenomes.RAST.CDS.1624)

154. Lysophospholipase L2 2 acylglycerophosphoglycerol n C14 0 (R_rxn08846), EC 3.1.1.5
   H2O + 2-Acyl-sn-glycero-3-phosphoglycerol (n-C14:0) <-> H+ + Tetradecanoate (n-C14:0) + Glycerophosphoglycerol  (cytosol)
   Genes: (Aliivibrio_sp._S50_bc45__testmultiplegenomes.RAST.CDS.3723 or Aliivibrio_sp._S50_bc45__testmultiplegenomes.RAST.CDS.3683) or (Aliivibrio_sp._S50_bc45__testmultiplegenomes.RAST.CDS.441 or Aliivibrio_sp._S50_bc45__testmultiplegenomes.RAST.CDS.1624)

155. Lysophospholipase L2 2 acylglycerophosphoglycerol n C16 1 (R_rxn08849), EC 3.1.1.5
   H2O + 2-Acyl-sn-glycero-3-phosphoglycerol (n-C16:1) <-> H+ + Hexadecenoate (n-C16:1) + Glycerophosphoglycerol  (cytosol)
   Genes: (Aliivibrio_sp._S50_bc45__testmultiplegenomes.RAST.CDS.3683 or Aliivibrio_sp._S50_bc45__testmultiplegenomes.RAST.CDS.3723) or (Aliivibrio_sp._S50_bc45__testmultiplegenomes.RAST.CDS.441 or Aliivibrio_sp._S50_bc45__testmultiplegenomes.RAST.CDS.1624)

156. Lysophospholipase L2 2 acylglycerophosphoglycerol n C18 0 (R_rxn08850), EC 3.1.1.5
   H2O + 2-Acyl-sn-glycero-3-phosphoglycerol (n-C18:0) <-> H+ + Octadecanoate (n-C18:0) + Glycerophosphoglycerol  (cytosol)
   Genes: (Aliivibrio_sp._S50_bc45__testmultiplegenomes.RAST.CDS.3683 or Aliivibrio_sp._S50_bc45__testmultiplegenomes.RAST.CDS.3723) or (Aliivibrio_sp._S50_bc45__testmultiplegenomes.RAST.CDS.441 or Aliivibrio_sp._S50_bc45__testmultiplegenomes.RAST.CDS.1624)

157. Lysophospholipase L2 2 acylglycerophosphoglycerol n C18 1 (R_rxn08851), EC 3.1.1.5
   H2O + 2-Acyl-sn-glycero-3-phosphoglycerol (n-C18:1) <-> H+ + Octadecenoate (n-C18:1) + Glycerophosphoglycerol  (cytosol)
   Genes: (Aliivibrio_sp._S50_bc45__testmultiplegenomes.RAST.CDS.3723 or Aliivibrio_sp._S50_bc45__testmultiplegenomes.RAST.CDS.3683) or (Aliivibrio_sp._S50_bc45__testmultiplegenomes.RAST.CDS.1624 or Aliivibrio_sp._S50_bc45__testmultiplegenomes.RAST.CDS.441)

158. 2 acyl glycerophospho ethanolamine acyltransferase n C18 1 (R_rxn07952), EC 2.3.1.40
   ATP + Octadecenoate (n-C18:1) + 2-Acyl-sn-glycero-3-phosphoethanolamine (n-C18:1) -> H+ + Diphosphate + AMP + Phosphatidylethanolamine (dioctadec-11-enoyl, n-C18:1)  (cytosol)
   Genes: Aliivibrio_sp._S50_bc45__testmultiplegenomes.RAST.CDS.2372

159. 2 acyl glycerophospho glycerol acyltransferase n C18 1 (R_rxn07966), EC 2.3.1.40
   ATP + Octadecenoate (n-C18:1) + 2-Acyl-sn-glycero-3-phosphoglycerol (n-C18:1) -> H+ + Diphosphate + AMP + Phosphatidylglycerol (dioctadec-11-enoyl, n-C18:1)  (cytosol)
   Genes: Aliivibrio_sp._S50_bc45__testmultiplegenomes.RAST.CDS.2372

160. Lysophospholipase L2 2 acylglycerophosphoethanolamine n C18 1 (R_rxn08844), EC 3.1.1.5
   H2O + 2-Acyl-sn-glycero-3-phosphoethanolamine (n-C18:1) <-> H+ + Sn-Glycero-3-phosphoethanolamine + Octadecenoate (n-C18:1)  (cytosol)
   Genes: (Aliivibrio_sp._S50_bc45__testmultiplegenomes.RAST.CDS.3723 or Aliivibrio_sp._S50_bc45__testmultiplegenomes.RAST.CDS.3683) or (Aliivibrio_sp._S50_bc45__testmultiplegenomes.RAST.CDS.441 or Aliivibrio_sp._S50_bc45__testmultiplegenomes.RAST.CDS.1624)

161. Lysophospholipase L1 2 acylglycerophosphoethanolamine n C14 0 periplasm (R_rxn08804), EC 3.1.1.5
   H2O + 1-Acyl-sn-glycero-3-phosphoethanolamine (n-C14:0) <-> H+ + Sn-Glycero-3-phosphoethanolamine + Tetradecanoate (n-C14:0)  (cytosol)
   Genes: (Aliivibrio_sp._S50_bc45__testmultiplegenomes.RAST.CDS.3723 or Aliivibrio_sp._S50_bc45__testmultiplegenomes.RAST.CDS.3683) or (Aliivibrio_sp._S50_bc45__testmultiplegenomes.RAST.CDS.441 or Aliivibrio_sp._S50_bc45__testmultiplegenomes.RAST.CDS.1624)

162. Lysophospholipase L1 2 acylglycerophosphoethanolamine n C14 1 periplasm (R_rxn08805), EC 3.1.1.5
   H2O + 1-Acyl-sn-glycero-3-phosphoethanolamine (n-C14:1) <-> H+ + Sn-Glycero-3-phosphoethanolamine + Tetradecenoate (n-C14:1)  (cytosol)
   Genes: (Aliivibrio_sp._S50_bc45__testmultiplegenomes.RAST.CDS.3683 or Aliivibrio_sp._S50_bc45__testmultiplegenomes.RAST.CDS.3723) or (Aliivibrio_sp._S50_bc45__testmultiplegenomes.RAST.CDS.1624 or Aliivibrio_sp._S50_bc45__testmultiplegenomes.RAST.CDS.441)

163. Lysophospholipase L1 2 acylglycerophosphoethanolamine n C16 0 periplasm (R_rxn08806), EC 3.1.1.5
   H2O + 1-Acyl-sn-glycero-3-phosphoethanolamine (n-C16:0) <-> H+ + Hexadecanoate (n-C16:0) + Sn-Glycero-3-phosphoethanolamine  (cytosol)
   Genes: (Aliivibrio_sp._S50_bc45__testmultiplegenomes.RAST.CDS.3723 or Aliivibrio_sp._S50_bc45__testmultiplegenomes.RAST.CDS.3683) or (Aliivibrio_sp._S50_bc45__testmultiplegenomes.RAST.CDS.1624 or Aliivibrio_sp._S50_bc45__testmultiplegenomes.RAST.CDS.441)

164. Lysophospholipase L1 2 acylglycerophosphoethanolamine n C16 1 periplasm (R_rxn08807), EC 3.1.1.5
   H2O + 1-Acyl-sn-glycero-3-phosphoethanolamine (n-C16:1) <-> H+ + Sn-Glycero-3-phosphoethanolamine + Hexadecenoate (n-C16:1)  (cytosol)
   Genes: (Aliivibrio_sp._S50_bc45__testmultiplegenomes.RAST.CDS.3683 or Aliivibrio_sp._S50_bc45__testmultiplegenomes.RAST.CDS.3723) or (Aliivibrio_sp._S50_bc45__testmultiplegenomes.RAST.CDS.1624 or Aliivibrio_sp._S50_bc45__testmultiplegenomes.RAST.CDS.441)

165. Lysophospholipase L2 2 acylglycerophosphoethanolamine n C14 0 (R_rxn08839), EC 3.1.1.5
   H2O + 2-Acyl-sn-glycero-3-phosphoethanolamine (n-C14:0) <-> H+ + Sn-Glycero-3-phosphoethanolamine + Tetradecanoate (n-C14:0)  (cytosol)
   Genes: (Aliivibrio_sp._S50_bc45__testmultiplegenomes.RAST.CDS.3683 or Aliivibrio_sp._S50_bc45__testmultiplegenomes.RAST.CDS.3723) or (Aliivibrio_sp._S50_bc45__testmultiplegenomes.RAST.CDS.441 or Aliivibrio_sp._S50_bc45__testmultiplegenomes.RAST.CDS.1624)

166. Lysophospholipase L2 2 acylglycerophosphoethanolamine n C16 0 (R_rxn08841), EC 3.1.1.5
   H2O + 2-Acyl-sn-glycero-3-phosphoethanolamine (n-C16:0) <-> H+ + Hexadecanoate (n-C16:0) + Sn-Glycero-3-phosphoethanolamine  (cytosol)
   Genes: (Aliivibrio_sp._S50_bc45__testmultiplegenomes.RAST.CDS.3683 or Aliivibrio_sp._S50_bc45__testmultiplegenomes.RAST.CDS.3723) or (Aliivibrio_sp._S50_bc45__testmultiplegenomes.RAST.CDS.1624 or Aliivibrio_sp._S50_bc45__testmultiplegenomes.RAST.CDS.441)

167. Lysophospholipase L2 2 acylglycerophosphoethanolamine n C16 1 (R_rxn08842), EC 3.1.1.5
   H2O + 2-Acyl-sn-glycero-3-phosphoethanolamine (n-C16:1) <-> H+ + Sn-Glycero-3-phosphoethanolamine + Hexadecenoate (n-C16:1)  (cytosol)
   Genes: (Aliivibrio_sp._S50_bc45__testmultiplegenomes.RAST.CDS.3723 or Aliivibrio_sp._S50_bc45__testmultiplegenomes.RAST.CDS.3683) or (Aliivibrio_sp._S50_bc45__testmultiplegenomes.RAST.CDS.1624 or Aliivibrio_sp._S50_bc45__testmultiplegenomes.RAST.CDS.441)

168. Lysophospholipase L2 2 acylglycerophosphoethanolamine n C18 0 (R_rxn08843), EC 3.1.1.5
   H2O + 2-Acyl-sn-glycero-3-phosphoethanolamine (n-C18:0) <-> H+ + Sn-Glycero-3-phosphoethanolamine + Octadecanoate (n-C18:0)  (cytosol)
   Genes: (Aliivibrio_sp._S50_bc45__testmultiplegenomes.RAST.CDS.3723 or Aliivibrio_sp._S50_bc45__testmultiplegenomes.RAST.CDS.3683) or (Aliivibrio_sp._S50_bc45__testmultiplegenomes.RAST.CDS.1624 or Aliivibrio_sp._S50_bc45__testmultiplegenomes.RAST.CDS.441)

169. 2 acyl glycerophospho ethanolamine acyltransferase n C18 0 (R_rxn07951), EC 2.3.1.40
   ATP + Octadecanoate (n-C18:0) + 2-Acyl-sn-glycero-3-phosphoethanolamine (n-C18:0) -> H+ + Diphosphate + AMP + Phosphatidylethanolamine (dioctadecanoyl, n-C18:0)  (cytosol)
   Genes: Aliivibrio_sp._S50_bc45__testmultiplegenomes.RAST.CDS.2372

170. 2 acyl glycerophospho glycerol acyltransferase n C18 0 (R_rxn07965), EC 2.3.1.40
   ATP + Octadecanoate (n-C18:0) + 2-Acyl-sn-glycero-3-phosphoglycerol (n-C18:0) -> H+ + Diphosphate + AMP + Phosphatidylglycerol (dioctadecanoyl, n-C18:0)  (cytosol)
   Genes: Aliivibrio_sp._S50_bc45__testmultiplegenomes.RAST.CDS.2372

171. stearoyl cardiolipin synthase (R_rxn10336)
   2 Phosphatidylglycerol (dioctadecanoyl, n-C18:0) -> Glycerol + Cardiolipin (tetraoctadecanoyl, n-C18:0)  (cytosol)
   Genes: unknown gene

172. Phospholipase A1 phosphatidate n C18 0 periplasm (R_rxn09128), EC 3.1.1.32
   H2O + 1,2-dioctadecanoyl-sn-glycerol 3-phosphate <-> H+ + Octadecanoate (n-C18:0) + 2-octadecanoyl-sn-glycerol 3-phosphate  (cytosol)
   Genes: Aliivibrio_sp._S50_bc45__testmultiplegenomes.RAST.CDS.2206

173. 2 acyl glycerophospho glycerol acyltransferase n C16 1 (R_rxn07964), EC 2.3.1.40
   ATP + Hexadecenoate (n-C16:1) + 2-Acyl-sn-glycero-3-phosphoglycerol (n-C16:1) -> H+ + Diphosphate + AMP + Phosphatidylglycerol (dihexadec-9-enoyl, n-C16:1)  (cytosol)
   Genes: Aliivibrio_sp._S50_bc45__testmultiplegenomes.RAST.CDS.2372

174. fatty acid CoA ligase hexadecenoate peroxisomal (R_rxn09450)
   ATP + CoA + Hexadecenoate (n-C16:1) -> Diphosphate + AMP + Hexadecenoyl-CoA (n-C16:1CoA)  (cytosol)
   Genes: Aliivibrio_sp._S50_bc45__testmultiplegenomes.RAST.CDS.219 or Aliivibrio_sp._S50_bc45__testmultiplegenomes.RAST.CDS.1061 or Aliivibrio_sp._S50_bc45__testmultiplegenomes.RAST.CDS.212 or Aliivibrio_sp._S50_bc45__testmultiplegenomes.RAST.CDS.2414

175. 2 acyl glycerophospho ethanolamine acyltransferase n C16 0 (R_rxn07949), EC 2.3.1.40
   ATP + Hexadecanoate (n-C16:0) + 2-Acyl-sn-glycero-3-phosphoethanolamine (n-C16:0) -> H+ + Diphosphate + AMP + Phosphatidylethanolamine (dihexadecanoyl, n-C16:0)  (cytosol)
   Genes: Aliivibrio_sp._S50_bc45__testmultiplegenomes.RAST.CDS.2372

176. apolipoprotein N acyltransferase phosphatidylethanolamine periplasm (R_rxn08119)
   Phosphatidylethanolamine (dihexadecanoyl, n-C16:0) + alipp <-> H+ + 2-Acyl-sn-glycero-3-phosphoethanolamine (n-C16:0) + lipp  (cytosol)
   Genes: Aliivibrio_sp._S50_bc45__testmultiplegenomes.RAST.CDS.1300

177. 2 acyl glycerophospho ethanolamine acyltransferase n C14 1 (R_rxn07948), EC 2.3.1.40
   ATP + Tetradecenoate (n-C14:1) + 2-Acyl-sn-glycero-3-phosphoethanolamine (n-C14:1) -> H+ + Diphosphate + AMP + Phosphatidylethanolamine (ditetradec-7-enoyl, n-C14:1)  (cytosol)
   Genes: Aliivibrio_sp._S50_bc45__testmultiplegenomes.RAST.CDS.2372

178. fatty acid CoA ligase octadecenoate (R_rxn09448)
   ATP + CoA + Octadecenoate (n-C18:1) -> Diphosphate + AMP + Octadecenoyl-CoA (n-C18:1CoA)  (cytosol)
   Genes: Aliivibrio_sp._S50_bc45__testmultiplegenomes.RAST.CDS.219 or Aliivibrio_sp._S50_bc45__testmultiplegenomes.RAST.CDS.1061 or Aliivibrio_sp._S50_bc45__testmultiplegenomes.RAST.CDS.212 or Aliivibrio_sp._S50_bc45__testmultiplegenomes.RAST.CDS.2414

179. Phosphatidylglycerol synthase n C16 1 (R_rxn09112), EC 2.7.8.5
   Glycerol 3-phosphate + CDP-1,2-dihexadec-9-enoylglycerol <-> CMP + Phosphatidylglycerophosphate (dihexadec-9-enoyl, n-C16:1)  (cytosol)
   Genes: Aliivibrio_sp._S50_bc45__testmultiplegenomes.RAST.CDS.2328

180. phosphatidylglycerol phosphate phosphatase periplasm n C16 1 (R_rxn09105), EC 3.1.3.27
   H2O + Phosphatidylglycerophosphate (dihexadec-9-enoyl, n-C16:1) -> H+ + Phosphate + Phosphatidylglycerol (dihexadec-9-enoyl, n-C16:1)  (cytosol)
   Genes: Aliivibrio_sp._S50_bc45__testmultiplegenomes.RAST.CDS.1249 or Aliivibrio_sp._S50_bc45__testmultiplegenomes.RAST.CDS.2193

181. Phosphatidylglycerol synthase n C18 0 (R_rxn09113), EC 2.7.8.5
   Glycerol 3-phosphate + CDP-1,2-dioctadecanoylglycerol <-> CMP + Phosphatidylglycerophosphate (dioctadecanoyl, n-C18:0)  (cytosol)
   Genes: Aliivibrio_sp._S50_bc45__testmultiplegenomes.RAST.CDS.2328

182. phosphatidylglycerol phosphate phosphatase periplasm n C18 0 (R_rxn09106), EC 3.1.3.27
   H2O + Phosphatidylglycerophosphate (dioctadecanoyl, n-C18:0) -> H+ + Phosphate + Phosphatidylglycerol (dioctadecanoyl, n-C18:0)  (cytosol)
   Genes: Aliivibrio_sp._S50_bc45__testmultiplegenomes.RAST.CDS.1249 or Aliivibrio_sp._S50_bc45__testmultiplegenomes.RAST.CDS.2193

183. glycerol 3 phosphate acyl coa acyltransferase 16 0 (R_rxn10202), EC 2.3.1.15
   H+ + Glycerol 3-phosphate + Palmitoyl-CoA (n-C16:0CoA) -> CoA + 1-hexadecanoyl-sn-glycerol 3-phosphate  (cytosol)
   Genes: Aliivibrio_sp._S50_bc45__testmultiplegenomes.RAST.CDS.404

184. myristoyl glycerol 3 phosphate O acyltransferase (R_rxn10203), EC 2.3.1.15
   Glycerol 3-phosphate + Tetradecanoyl-CoA (n-C14:0CoA) -> CoA + 1-tetradecanoyl-sn-glycerol 3-phosphate  (cytosol)
   Genes: Aliivibrio_sp._S50_bc45__testmultiplegenomes.RAST.CDS.404

185. isoheptadecanoyl CDPdiacylglycerol sn glycerol 3 phosphate 3 phosphatidyltransferase (R_rxn10259), EC 2.7.8.5
   Glycerol 3-phosphate + cdpdihpdecg <-> CMP + pgpi17  (cytosol)
   Genes: Aliivibrio_sp._S50_bc45__testmultiplegenomes.RAST.CDS.2328

186. isoheptadecanoyl Phosphatidylglycerophosphate phosphohydrolase (R_rxn10265), EC 3.1.3.27
   H2O + pgpi17 -> H+ + Phosphate + pgi17  (cytosol)
   Genes: Aliivibrio_sp._S50_bc45__testmultiplegenomes.RAST.CDS.1249 or Aliivibrio_sp._S50_bc45__testmultiplegenomes.RAST.CDS.2193

187. anteisoheptadecanoyl CDPdiacylglycerol sn glycerol 3 phosphate 3 phosphatidyltransferase (R_rxn10260), EC 2.7.8.5
   Glycerol 3-phosphate + cdpdaihpdecg <-> CMP + pgpai17  (cytosol)
   Genes: Aliivibrio_sp._S50_bc45__testmultiplegenomes.RAST.CDS.2328

188. anteisoheptadecanoyl Phosphatidylglycerophosphate phosphohydrolase (R_rxn10266), EC 3.1.3.27
   H2O + pgpai17 -> H+ + Phosphate + pgai17  (cytosol)
   Genes: Aliivibrio_sp._S50_bc45__testmultiplegenomes.RAST.CDS.1249 or Aliivibrio_sp._S50_bc45__testmultiplegenomes.RAST.CDS.2193

189. isotetradecanoyl CDPdiacylglycerol sn glycerol 3 phosphate 3 phosphatidyltransferase (R_rxn10261), EC 2.7.8.5
   Glycerol 3-phosphate + cdpditdecg <-> CMP + pgpi14  (cytosol)
   Genes: Aliivibrio_sp._S50_bc45__testmultiplegenomes.RAST.CDS.2328

190. isotetradecanoyl Phosphatidylglycerophosphate phosphohydrolase (R_rxn10267), EC 3.1.3.27
   H2O + pgpi14 -> H+ + Phosphate + pgi14  (cytosol)
   Genes: Aliivibrio_sp._S50_bc45__testmultiplegenomes.RAST.CDS.1249 or Aliivibrio_sp._S50_bc45__testmultiplegenomes.RAST.CDS.2193

191. isopentadecanoyl CDPdiacylglycerol sn glycerol 3 phosphate 3 phosphatidyltransferase (R_rxn10262), EC 2.7.8.5
   Glycerol 3-phosphate + cdpdipdecg <-> CMP + pgpi15  (cytosol)
   Genes: Aliivibrio_sp._S50_bc45__testmultiplegenomes.RAST.CDS.2328

192. isopentadecanoyl Phosphatidylglycerophosphate phosphohydrolase (R_rxn10268), EC 3.1.3.27
   H2O + pgpi15 -> H+ + Phosphate + pgi15  (cytosol)
   Genes: Aliivibrio_sp._S50_bc45__testmultiplegenomes.RAST.CDS.1249 or Aliivibrio_sp._S50_bc45__testmultiplegenomes.RAST.CDS.2193

193. anteisopentadecanoyl CDPdiacylglycerol sn glycerol 3 phosphate 3 phosphatidyltransferase (R_rxn10263), EC 2.7.8.5
   Glycerol 3-phosphate + cdpdaipdecg <-> CMP + pgpai15  (cytosol)
   Genes: Aliivibrio_sp._S50_bc45__testmultiplegenomes.RAST.CDS.2328

194. anteisopentadecanoyl Phosphatidylglycerophosphate phosphohydrolase (R_rxn10269), EC 3.1.3.27
   H2O + pgpai15 -> H+ + Phosphate + pgai15  (cytosol)
   Genes: Aliivibrio_sp._S50_bc45__testmultiplegenomes.RAST.CDS.1249 or Aliivibrio_sp._S50_bc45__testmultiplegenomes.RAST.CDS.2193

195. isohexadecanoyl CDPdiacylglycerol sn glycerol 3 phosphate 3 phosphatidyltransferase (R_rxn10264), EC 2.7.8.5
   Glycerol 3-phosphate + cdpdihdecg <-> CMP + pgpi16  (cytosol)
   Genes: Aliivibrio_sp._S50_bc45__testmultiplegenomes.RAST.CDS.2328

196. isohexadecanoyl Phosphatidylglycerophosphate phosphohydrolase (R_rxn10270), EC 3.1.3.27
   H2O + pgpi16 -> H+ + Phosphate + pgi16  (cytosol)
   Genes: Aliivibrio_sp._S50_bc45__testmultiplegenomes.RAST.CDS.1249 or Aliivibrio_sp._S50_bc45__testmultiplegenomes.RAST.CDS.2193

197. Phosphatidylserine syntase n C12 0 (R_rxn09205), EC 2.7.8.8
   L-Serine + CDP-1,2-didodecanoylglycerol -> 2 H+ + CMP + Phosphatidylserine (didodecanoyl, n-C12:0)  (cytosol)
   Genes: Aliivibrio_sp._S50_bc45__testmultiplegenomes.RAST.CDS.392

198. Phosphatidylserine decarboxylase n C12 0 (R_rxn09197), EC 4.1.1.65
   2 H+ + Phosphatidylserine (didodecanoyl, n-C12:0) -> CO2 + Phosphatidylethanolamine (didodecanoyl, n-C12:0)  (cytosol)
   Genes: Aliivibrio_sp._S50_bc45__testmultiplegenomes.RAST.CDS.290

199. Phosphatidylserine syntase n C14 0 (R_rxn09206), EC 2.7.8.8
   L-Serine + CDP-1,2-ditetradecanoylglycerol -> 2 H+ + CMP + Phosphatidylserine (ditetradecanoyl, n-C14:0)  (cytosol)
   Genes: Aliivibrio_sp._S50_bc45__testmultiplegenomes.RAST.CDS.392

200. Phosphatidylserine decarboxylase n C14 0 (R_rxn09198), EC 4.1.1.65
   2 H+ + Phosphatidylserine (ditetradecanoyl, n-C14:0) -> CO2 + Phosphatidylethanolamine (ditetradecanoyl, n-C14:0)  (cytosol)
   Genes: Aliivibrio_sp._S50_bc45__testmultiplegenomes.RAST.CDS.290

201. Phosphatidylserine syntase n C14 1 (R_rxn09207), EC 2.7.8.8
   L-Serine + CDP-1,2-ditetradec-7-enoylglycerol -> 2 H+ + CMP + Phosphatidylserine (ditetradec-7-enoyl, n-C14:1)  (cytosol)
   Genes: Aliivibrio_sp._S50_bc45__testmultiplegenomes.RAST.CDS.392

202. Phosphatidylserine decarboxylase n C14 1 (R_rxn09199), EC 4.1.1.65
   2 H+ + Phosphatidylserine (ditetradec-7-enoyl, n-C14:1) -> CO2 + Phosphatidylethanolamine (ditetradec-7-enoyl, n-C14:1)  (cytosol)
   Genes: Aliivibrio_sp._S50_bc45__testmultiplegenomes.RAST.CDS.290

203. Phosphatidylserine syntase n C16 0 (R_rxn09208), EC 2.7.8.8
   L-Serine + CDP-1,2-dihexadecanoylglycerol -> 2 H+ + CMP + Phosphatidylserine (dihexadecanoyl, n-C16:0)  (cytosol)
   Genes: Aliivibrio_sp._S50_bc45__testmultiplegenomes.RAST.CDS.392